EMBL GEMs Algibacter alginicilyticus HZ22: Citric Acid Cycle
Organism: Algibacter alginicilyticus HZ22
11 reactions and 13 genes.
The model file names no subsystems; reactions are grouped by the subsystem or pathway that their identifiers have in BiGG, VMH, KEGG or MetaCyc, so a group may be only a fragment of its pathway.

reaction | equation | compartment | EC | gene rule | PMID
AKGDb: Oxoglutarate dehydrogenase (dihydrolipoamide S-succinyltransferase) | Coenzyme A + S Succinyldihydrolipoamide => Succinyl-CoA + Dihydrolipoamide | cytosol | 2.3.1.61 | WP_054727389.1 or WP_054730977.1 | -
SUCOAS: Succinyl-CoA synthetase (ADP-forming) | ATP + Coenzyme A + Succinate <=> ADP + Phosphate + Succinyl-CoA | cytosol | 6.2.1.5 | WP_054724297.1 and WP_054725083.1 | -
FUM: Fumarase | Fumarate + H2O <=> L-Malate | cytosol | 4.2.1.2 | WP_054730778.1 | -
MDH: Malate dehydrogenase | L-Malate + Nicotinamide adenine dinucleotide <=> H+ + Nicotinamide adenine dinucleotide - reduced + Oxaloacetate | cytosol | 1.1.1.37 | WP_054729479.1 | -
CS: Citrate synthase | Acetyl-CoA + H2O + Oxaloacetate => Citrate + Coenzyme A + H+ | cytosol | 2.3.3.3 | WP_054729622.1 | -
ACONT: Aconitase | Citrate <=> Isocitrate | cytosol | 4.2.1.3 | WP_054731007.1 or WP_054731010.1 | -
ACONTb: Aconitase (half-reaction B, Isocitrate hydro-lyase) | Cis-Aconitate + H2O <=> Isocitrate | cytosol | 4.2.1.3 | WP_054731007.1 | -
ICDHyr: Isocitrate dehydrogenase (NADP) | Isocitrate + Nicotinamide adenine dinucleotide phosphate <=> 2-Oxoglutarate + CO2 + Nicotinamide adenine dinucleotide phosphate - reduced | cytosol | 1.1.1.42 | WP_054723612.1 | -
AKGDH: 2-Oxogluterate dehydrogenase | 2-Oxoglutarate + Coenzyme A + Nicotinamide adenine dinucleotide => CO2 + Nicotinamide adenine dinucleotide - reduced + Succinyl-CoA | cytosol | 2.3.1.61 | WP_054723870.1 and WP_054727389.1 and WP_054727391.1 | -
OXGDC: 2 oxoglutarate decarboxylase | 2-Oxoglutarate + H+ => CO2 + Succinic semialdehyde | cytosol | 4.1.1.71 | WP_054724064.1 | -
ACONTa: Aconitase (half-reaction A, Citrate hydro-lyase) | Citrate <=> Cis-Aconitate + H2O | cytosol | 4.2.1.3 | WP_054731007.1 | -